Nitrogen cycle - Bacillus velezensis YAU B9601-Y2
KEGG pathway bya01310
Organism: Bacillus velezensis YAU B9601-Y2 (Prokaryotes > Bacteria > Bacilli > Bacillus)
Derived from the reference map by orthology, which does not show that the pathway is active here.
Class: Pathway map

This map is essentially the same as map00910 Nitrogen metabolism, but an emphasis here is how chemical compounds are transformed as a biogeochemical cycle and how different microorganisms are involved in specific transformation processes represented by KEGG module M numbers. They include: nitrogen fixation of converting atmospheric nitrogen to ammonia by diazotrophs, such as Rhizobium and Klebsiella, nitrification or oxidation of ammonia to nitrite and nitrate by denitrifying bacteria, such as Nitrosospira, denitrification or reduction of nitrate ultimately to molecular nitrogen by denitrifying bacteria, such as Pseudomonas, dissimilatory nitrate reduction from nitrate to ammonia by many bacteria including Enterobacteria, and annamox or anaerobic ammonium oxidation for conversion of nitrite and ammonium ion directly to molecular nitrogen by certain Planctomycetota. In the nitrogen cycle, eukaryotes are involved only in the energy-consuming assimilatory nitrate reduction. More details of organism groups responsible for each transformation step can be viewed from Taxonomy mapping.

Assimilatory nitrate reduction, nitrate => ammonia (module M00531, complete in this genome)
1. Nitrate => Nitrite. Nitrite + Acceptor + H2O <=> Nitrate + Reduced acceptor (R00798, EC 1.7.99.-). Catalysed by nitrate reductase / nitrite oxidoreductase, alpha subunit: narG (BANAU_3632); nitrate reductase / nitrite oxidoreductase, beta subunit: narH (BANAU_3631); assimilatory nitrate reductase catalytic subunit: nasC (BANAU_0294); nitrate reductase gamma subunit: narI (BANAU_3629).
2. Nitrite => Ammonia. Ammonia + 3 NAD+ + 2 H2O <=> Nitrite + 3 NADH + 3 H+ (R00787, EC 1.7.1.4). Catalysed by nitrite reductase [NAD(P)H] small subunit: nasE (BANAU_0292); nitrite reductase [NAD(P)H] large subunit: nasB (BANAU_0293), nirB (BANAU_0295). Alternatively: Ammonia + 3 NADP+ + 2 H2O <=> Nitrite + 3 NADPH + 3 H+ (R00789, EC 1.7.1.4). Catalysed by nitrite reductase [NAD(P)H] small subunit: nasE; nitrite reductase [NAD(P)H] large subunit: nasB, nirB.

Further reactions
  Nitrate => Nitrite. Nitrate + Hydroquinone <=> Nitrite + Quinone + H2O (R09497, EC 1.7.5.1). Catalysed by nitrate reductase / nitrite oxidoreductase, alpha subunit: narG; nitrate reductase / nitrite oxidoreductase, beta subunit: narH; nitrate reductase gamma subunit: narI.

Modules complete in this genome
  Assimilatory nitrate reduction, nitrate => ammonia (M00531)
